LF_bin_15_pep (JianfengLiu1/Biohydrogen_GEMs_iMeta): Lipids
Organism: an organism or community that the file does not name
6 reactions and 6 genes.
The model file names no subsystems; reactions are grouped by the subsystem or pathway that their identifiers have in BiGG, VMH, KEGG or MetaCyc, so a group may be only a fragment of its pathway.

- Acetyl-CoA + Decanoyl CoA <=> 3-Oxododecanoyl-CoA + CoA in the cytosol. Acetyl CoA C acyltransferase  decanoyl CoA (EC 2.3.1.16), no gene assigned.
- Decanoyl CoA + NAD+ <=> Trans-Dec-2-enoyl-CoA + H+ + NADH in the cytosol. Acyl CoA dehydrogenase  decanoyl CoA (EC 1.3.99.3), encoded by LF_bin_15_GM001952.
- NAD+ + Palmitoyl-CoA (n-C16:0CoA) <=> H+ + Trans-Hexadec-2-enoyl-CoA + NADH in the cytosol. Acyl-CoA dehydrogenase (hexadecanoyl-CoA), encoded by LF_bin_15_GM001952.
- Acetoacetyl-CoA + H+ + NADH <=> S 3 Hydroxybutyryl CoA + NAD+ in the cytosol. 3 hydroxyacyl CoA dehydrogenase  acetoacetyl CoA (EC 1.1.1.35), no gene assigned.
- S 3 Hydroxybutyryl CoA <=> Crotonoyl-CoA + H2O in the cytosol. 3 hydroxyacyl CoA dehydratase  3 hydroxybutanoyl CoA (EC 4.2.1.150, 4.2.1.17, 4.2.1.55), no gene assigned.
- Acetyl-CoA + 17 H+ + 6 Malonyl CoA + 12 NADPH => 6 CO2 + 7 CoA + 5 H2O + 12 NADP+ + Tetradecanoate (n-C14:0) in the cytosol. B-ketoacyl synthetase (n-C14:0) (EC 2.3.1.41), encoded by (LF_bin_15_GM000118 and LF_bin_15_GM000424 and LF_bin_15_GM000434 and LF_bin_15_GM000978) or (LF_bin_15_GM000118 and LF_bin_15_GM000434 and LF_bin_15_GM000436 and LF_bin_15_GM000978).

Genes: LF_bin_15_GM001952, LF_bin_15_GM000118, LF_bin_15_GM000424, LF_bin_15_GM000434, LF_bin_15_GM000978, LF_bin_15_GM000436